terpenoid backbone biosynthesis, MEP/DOXP pathway in Arabidopsis thaliana
Subsystem of Model Exported from COBRA Toolbox (emilpaulitz/PCM), a genome-scale metabolic model of Arabidopsis thaliana. It holds 6 reactions and 5 genes.

reaction | equation | compartment | EC | gene rule | PMID
1-deoxy-D-xylulose-5-phosphate_isomeroreductase | NADP+ + 2-C-Methyl-D-erythritol_4-phosphate <=> NADPH + H+, proton + 1-Deoxy-D-xylulose_5-phosphate | chloroplast | 1.1.1.267 | lcl_AYRZ02000003.1_prot_PHT88181.1_3060 | -
1-deoxy-D-xylulose-5-phosphate_synthase | Pyruvate + H+, proton + Glyceraldehyde 3-phosphate => CO2, carbon dioxide + 1-Deoxy-D-xylulose_5-phosphate | chloroplast | 2.2.1.7 | lcl_AYRZ02000001.1_prot_PHT95029.1_2911 | -
2-C-methyl-D-erythritol 4-phosphate cytidylyltransferase | Cytidine triphosphate + H+, proton + 2-C-Methyl-D-erythritol_4-phosphate <=> Diphosphate, Pyrophosphate + 4-Cytidine_5-diphospho-2-C-methyl-D-erythritol | chloroplast | 2.7.7.60 | - | -
CDP-ME_kinase | Adenosine 5-triphosphate + 4-Cytidine_5-diphospho-2-C-methyl-D-erythritol => Adenosine 5-diphosphate + H+, proton + 2-Phospho-4-cytidine_5-diphospho-2-C-methyl-D-erythritol | chloroplast | 2.7.1.148 | T459_01837 | -
(E)-4-hydroxy-3-methylbut-2-enyl-diphosphate synthase | H+, proton + 2 Reduced ferredoxin + 2-C-Methyl-D-erythritol 2 4-cyclodiphosphate => H2O, water + 2 Oxidized ferredoxin + [PR0101] 1-Hydroxy-2-methyl-2-butenyl_4-diphosphate | chloroplast | 1.17.7.1 | T459_28778 or lcl_AYRZ02000011.1_prot_PHT69291.1_2112 | -
dimethylallyltranstransferase_d0 | [PR0101] Isopentenyl_diphosphate + Dimethylallyl_diphosphate => Diphosphate, Pyrophosphate + Geranyl_diphosphate | chloroplast | 2.5.1.1 | - | -